Peptidoglycan biosynthesis in Sphingopyxis witflariensis
Subsystem of 173675.0 (lanl/friendlyNets), a genome-scale metabolic model of Sphingopyxis witflariensis. It holds 7 reactions and 5 genes.
The model file names no subsystems; reactions are grouped by the subsystem or pathway that their identifiers have in BiGG, VMH, KEGG or MetaCyc, so a group may be only a fragment of its pathway.

- Ala-Ala + UDP-N-acetylmuramoyl-L-alanyl-gamma-D-glutamyl-L-lysine + ATP → ADP + Phosphate + H+ + UDPMurAc(oyl-L-Ala-D-gamma-Glu-L-Lys-D-Ala-D-Ala) in the cytosol. UDP-N-acetylmuramoyl-L-alanyl-D-glutamyl-L-lysine:alanyl-D-alanine (EC 6.3.2.10), encoded by WP_088471614.1.
- Undecaprenylphosphate + UDPMurAc(oyl-L-Ala-D-gamma-Glu-L-Lys-D-Ala-D-Ala) ⇌ MurAc(oyl-L-Ala-D-gamma-Glu-L-Lys-D-Ala-D-Ala)-diphospho- undecaprenol + UMP in the cytosol. UDPMurAc(oyl-L-Ala-D-gamma-Glu-L-Lys-D-Ala-D-Ala):undecaprenyl-phosphate phospho-N-acetylmuramoyl-pentapeptide-transferase (EC 2.7.8.13), encoded by WP_088471613.1.
- UDP-N-acetylmuramoyl-L-alanyl-D-glutamyl-6-carboxy-L-lysyl-D-alanyl- D-alanine + Undecaprenylphosphate ⇌ UMP + Undecaprenyl-diphospho-N-acetylmuramoyl-L-alanyl-D-glutamyl-meso-2-6-diaminopimeloyl-D-alanyl-D-alanine in the cytosol. UDP-N-acetylmuramoyl-L-alanyl-gamma-D-glutamyl-meso-2,6-diaminopimeloyl-D-alanyl-D-alanine:undecaprenyl-phosphate phospho-N-acetylmuramoyl-pentapeptide-transferase (EC 2.7.8.13), encoded by WP_088471613.1.
- UDP-N-acetylglucosamine + Undecaprenyl-diphospho-N-acetylmuramoyl-L-alanyl-D-glutamyl-meso-2-6-diaminopimeloyl-D-alanyl-D-alanine ⇌ UDP + Undecaprenyl-diphospho-N-acetylmuramoyl--N-acetylglucosamine-L-ala-D-glu-meso-2-6-diaminopimeloyl-D-ala-D-ala in the cytosol. UDP-N-acetyl-D-glucosamine:undecaprenyl-diphospho-N-acetylmuramoyl-L-alanyl-gamma-D-glutamyl-meso-2,6-diaminopimeloyl-D-alanyl-D-alanine 4-beta-N-acetylglucosaminlytransferase (EC 2.4.1.227), encoded by WP_088471610.1.
- UDP-N-acetylglucosamine + MurAc(oyl-L-Ala-D-gamma-Glu-L-Lys-D-Ala-D-Ala)-diphospho- undecaprenol ⇌ UDP + Undecaprenyl-diphospho-N-acetylmuramoyl-(N-acetylglucosamine)-L-alanyl-gamma-D-glutamyl-L-lysyl-D-alanyl-D-alanine in the cytosol. UDP-N-acetyl-D-glucosamine:N-acetyl-alpha-D-muramyl(oyl-L-Ala-gamma-D-Glu-L-Lys-D-Ala-D-Ala)-diphosphoundecaprenol 4-beta-N-acetylglucosaminlytransferase (EC 2.4.1.227), encoded by WP_088471610.1.
- Undecaprenyl-diphospho-N-acetylmuramoyl-(N-acetylglucosamine)-L-alanyl-gamma-D-glutamyl-L-lysyl-D-alanyl-D-alanine + ATP + NH3 → Undecaprenyl-diphospho-N-acetylmuramoyl-(N-acetylglucosamine)-L-alanyl-D-isoglutaminyl-L-lysyl-D-alanyl-D-alanine + ADP + Phosphate + H+ in the cytosol. Undecaprenyl-diphospho-N-acetylmuramoyl-(N-acetylglucosamine)-L-alanyl-gamma-D-glutamyl-L-lysyl-D-alanyl-D-alanine:ammonia ligase (ADP-forming) (EC 6.3.5.-), encoded by WP_088472917.1.
- H2O + Bactoprenyl diphosphate → Phosphate + 2 H+ + Undecaprenylphosphate in the cytosol. Undecaprenyl-diphosphate phosphohydrolase (EC 3.6.1.27), encoded by WP_088474174.1.

Genes: WP_088471610.1, WP_088471613.1, WP_088472917.1, WP_088471614.1, WP_088474174.1